One subsystem of bin48.mdl (vicru93/Community-scale-metabolic-modelling-in-AD), a genome-scale metabolic model of an organism or community that the file does not name: 3 reactions and 4 genes.
The model file names no subsystems; reactions are grouped by the subsystem or pathway that their identifiers have in BiGG, VMH, KEGG or MetaCyc, so a group may be only a fragment of its pathway.

1. L-tryptophan indole-lyase (deaminating; pyruvate-forming), EC 4.1.99.1
   H2O + L-Tryptophan -> NH3 + Pyruvate + indol  (cytosol)
   Genes: bin48.fa_assembly.RAST.CDS.1375_mRNA and bin48.fa_assembly.RAST.CDS.1375
   Rhea 19556, 19554; KEGG R00673; MetaNetX MNXR104941

2. Indole-3-acetamide amidohydrolase, EC 3.5.1.4
   H2O + Indole-3-acetamide -> NH3 + Indoleacetate  (cytosol)
   Genes: bin48.fa_assembly.RAST.CDS.1218 and bin48.fa_assembly.RAST.CDS.1218_mRNA
   Rhea 34374, 34372; KEGG R03096; MetaNetX MNXR95814

3. rxn02989
   2-Amino-3-carboxymuconate semialdehyde -> H2O + Quinolinate  (cytosol)
   Rhea 25150; KEGG R04293; MetaNetX MNXR103396, MNXR121824

Subsystem: Tryptophan metabolism